Chlorocyclohexane and chlorobenzene degradation in an organism or community that the file does not name
Subsystem of merlinH99 (sysyboom/iCNG99), a genome-scale metabolic model of an organism or community that the file does not name. It holds 3 reactions.

reaction | equation | compartment | EC | gene rule | PMID
2,4,5-Trichloro-2,5-cyclohexadiene-1-ol <=> 2,5-Dichlorophenol + Hydrochloric acid | 2,4,5-Trichloro-2,5-cyclohexadiene-1-ol <-> Hydrochloric acid + 2,5-Dichlorophenol | system | - | - | -
1,2,4-Trichlorobenzene + Hydrochloric acid <=> 1,3,4,6-Tetrachloro-1,4-cyclohexadiene | Hydrochloric acid + 1,2,4-Trichlorobenzene <-> 1,3,4,6-Tetrachloro-1,4-cyclohexadiene | system | - | - | -
2-Chloro-2,5-dihydro-5-oxofuran-2-acetate <=> cis-4-Carboxymethylenebut-2-en-4-olide + Hydrochloric acid | 2-Chloro-2,5-dihydro-5-oxofuran-2-acetate <-> Hydrochloric acid + cis-4-Carboxymethylenebut-2-en-4-olide | system | - | - | -